SRR9220769.asm1 (Gibbons-Lab/2021_microbiome_course_data): Alanine and Aspartate Metabolism
Organism: an organism or community that the file does not name
9 reactions and 12 genes.
The model file names no subsystems; reactions are grouped by the subsystem or pathway that their identifiers have in BiGG, VMH, KEGG or MetaCyc, so a group may be only a fragment of its pathway.

1. Alanine racemase (ALAR), EC 5.1.1.1
   L-Alanine <-> D-Alanine  (cytosol)
   Genes: k141_44_67 or k141_9_18

2. L-alanine transaminase (ALATA_L), EC 2.6.1.2
   2-Oxoglutarate + L-Alanine <-> L-Glutamate + Pyruvate  (cytosol)
   Genes: k141_0_146 or k141_35_20 or k141_37_20 or k141_48_4

3. Aspartate transaminase (ASPTA), EC 2.6.1.1
   2-Oxoglutarate + L-Aspartate <-> L-Glutamate + Oxaloacetate  (cytosol)
   Genes: k141_0_146 or k141_35_20 or k141_37_108 or k141_48_4

4. L-asparaginase (ASNNpp), EC 3.5.1.1, 3.5.1.38, 3.5.5.4
   L-Asparagine + H2O -> L-Aspartate + Ammonium  (periplasm)
   Genes: k141_28_5

5. Aspartate racemase (ASPR), EC 5.1.1.13
   D-Aspartate <-> L-Aspartate  (cytosol)
   Genes: k141_24_6

6. Asparagine synthase (glutamine-hydrolysing) (ASNS1), EC 6.3.5.4
   L-Aspartate + ATP + L-Glutamine + H2O -> AMP + L-Asparagine + L-Glutamate + H+ + Diphosphate  (cytosol)
   Genes: k141_37_106 or k141_6_74

7. L-asparaginase (ASNN), EC 3.5.1.1, 3.5.1.38, 3.5.5.4
   L-Asparagine + H2O -> L-Aspartate + Ammonium  (cytosol)
   Genes: k141_28_5 or k141_37_106 or k141_6_74

8. Asparagine synthetase (ASNS2), EC 6.3.1.1, 6.3.5.4
   L-Aspartate + ATP + Ammonium -> AMP + L-Asparagine + H+ + Diphosphate  (cytosol)
   Genes: k141_28_5 or k141_6_74

9. L-aspartate oxidase (ASPO1), EC 1.4.3.16, 1.4.3.2
   L-Aspartate + H2O + O2 -> Hydrogen peroxide + Ammonium + Oxaloacetate  (cytosol)
   Genes: k141_26_84